Path2Models BMID000000142560: Biosynthesis of unsaturated fatty acids
Organism: Bifidobacterium animalis subsp. lactis B420
7 reactions and 6 genes.
The model assigns no subsystems; reactions are grouped by the KEGG pathway of their KEGG reaction, so a group may be only a fragment of its pathway. Arrows are two-way because the pipeline did not curate directions.

1. R07762 (MNXR36453_i), EC 2.3.1.179, 2.3.1.199, 2.3.1.41
   CO(2) + 3-Oxostearoyl-[acp] + holo-[acyl-carrier protein] ⇌ carboxyacetyl-[acyl-carrier protein] + palmitoyl-[acyl-carrier protein]  (intracellular)
   Genes: W7Y_0318
   KEGG R07762

2. R07763 (MNXR192_i), EC 1.1.1.100
   H(+) + 3-Oxostearoyl-[acp] + NADPH ⇌ 3-Hydroxyoctadecanoyl-[acp] + NADP(+)  (intracellular)
   Genes: W7Y_0318
   KEGG R07763

3. R07764 (MNXR148_i), EC 4.2.1.134
   H2O + (2E)-Octadecenoyl-[acp] ⇌ 3-Hydroxyoctadecanoyl-[acp]  (intracellular)
   Genes: W7Y_0318
   KEGG R07764

4. R07765 (MNXR1839_i), EC 1.3.1.93
   H(+) + NADH(2-) + (2E)-Octadecenoyl-[acp] ⇌ Octadecanoyl-[acyl-carrier protein] + NAD(+)  (intracellular)
   Genes: W7Y_0318
   KEGG R07765

5. Stearoyl-CoA hydrolase (MNXR1990_i), EC 3.1.2.2, 3.1.2.20
   H2O + stearoyl-CoA(4-) ⇌ H(+) + CoA + stearate  (intracellular)
   Genes: W7Y_0504
   KEGG R08174

6. Oleoyl-CoA hydrolase (MNXR1991_i), EC 3.1.2.-, 3.1.2.2, 3.1.2.20
   H2O + oleoyl-CoA(4-) ⇌ H(+) + CoA + oleate  (intracellular)
   Genes: W7Y_0504
   KEGG R08176

7. Palmitoyl-CoA hydrolase (MNXR1988_i), EC 3.1.2.2, 3.1.2.22
   H2O + palmitoyl-CoA ⇌ H(+) + palmitate + CoA  (intracellular)
   Genes: W7Y_0504 or W7Y_0682 or W7Y_0774 or W7Y_0905 or W7Y_1405
   KEGG R01274

Genes: W7Y_0318, W7Y_0504, W7Y_0682, W7Y_0774, W7Y_0905, W7Y_1405